Pathway: Exopolysaccharide biosynthesis - Flavobacterium sp. WV_118_3
KEGG pathway flr00543
Organism: Flavobacterium sp. WV_118_3 (Prokaryotes > Bacteria > Bacteroidota > Flavobacterium)
Projected from a reference pathway through KEGG orthologs, so not all of it need apply to this organism.
Only part of this genome's gene assignments is listed here.
Class: Metabolism > Glycan biosynthesis and metabolism

[Genes]
epsC (ABFU83_04695): serine O-acetyltransferase [K00640; EC 2.3.1.30]
ABFU83_07835: glycosyltransferase [K11936; EC 2.4.1.-]
